OptFlux repository model yeast_6.06: genome-scale metabolic model of Saccharomyces cerevisiae S288C

The model has 1888 reactions, 1458 metabolites and 900 genes. Metabolites by compartment: cytoplasm 572, mitochondrion 288, extracellular 166, endoplasmic reticulum 150, peroxisome 72, Golgi 64, nucleus 45, lipid particle 41, vacuole 32, cell envelope 28.
The model file names no subsystems; reactions are grouped by the subsystem or pathway that their identifiers have in BiGG, VMH, KEGG or MetaCyc, so a group may be only a fragment of its pathway.

Subsystems (reactions, genes):
- Reactions with no subsystem: 1203, 680
- Transport: 520, 235
- Exchange and demand reactions: 165, 0

Biomass reaction yeast 6 biomass pseudoreaction: 0.0036 dAMP [cytoplasm] + 0.02 sulphate [cytoplasm] + lipid [cytoplasm] + 0.2862 Lys-tRNA(Lys) [cytoplasm] + 0.1927 Ile-tRNA(Ile) [cytoplasm] + 0.2904 Gly-tRNA(Gly) [cytoplasm] + 0.2964 Leu-tRNA(Leu) [cytoplasm] + 59.276 H2O [cytoplasm] + 0.1017 Asn-tRNA(Asn) [cytoplasm] + 0.2975 Asp-tRNA(Asp) [cytoplasm] + 59.276 ATP [cytoplasm] + 0.0024 dGMP [cytoplasm] + 0.2646 Val-tRNA(Val) [cytoplasm] + 0.5185 glycogen [cytoplasm] + 0.102 Tyr-tRNA(Tyr) [cytoplasm] + 0.0024 dCMP [cytoplasm] + 0.0507 Met-tRNA(Met) [cytoplasm] + 0.0663 His-tRNA(His) [cytoplasm] + 0.1854 Ser-tRNA(Ser) [cytoplasm] + 1.1348 (1->6)-beta-D-glucan [cell envelope] + 0.0234 trehalose [cytoplasm] + 0.1054 Gln-tRNA(Gln) [cytoplasm] + 0.3018 Glu-tRNA(Glu) [cytoplasm] + 0.0066 Cys-tRNA(Cys) [cytoplasm] + 0.00099 riboflavin [cytoplasm] + 0.0036 dTMP [cytoplasm] + 0.8079 mannan [cytoplasm] + 0.046 AMP [cytoplasm] + 0.1647 Pro-tRNA(Pro) [cytoplasm] + 0.0447 CMP [cytoplasm] + 0.1607 Arg-tRNA(Arg) [cytoplasm] + 0.046 GMP [cytoplasm] + 0.4588 Ala-tRNA(Ala) [cytoplasm] + 1.1348 (1->3)-beta-D-glucan [cytoplasm] + 0.1914 Thr-tRNA(Thr) [cytoplasm] + 0.0284 Trp-tRNA(Trp) [cytoplasm] + 0.0599 UMP [cytoplasm] + 0.1339 Phe-tRNA(Phe) [cytoplasm] => 58.7 phosphate [cytoplasm] + 0.0066 tRNA(Cys), cytoplasmic [cytoplasm] + biomass [cytoplasm] + 0.1054 tRNA(Gln), cytoplasmic [cytoplasm] + 0.1854 tRNA(Ser), cytoplasmic [cytoplasm] + 0.1607 tRNA(Arg), cytoplasmic [cytoplasm] + 0.1914 tRNA(Thr), cytoplasmic [cytoplasm] + 0.4588 tRNA(Ala), cytoplasmic [cytoplasm] + 0.1017 tRNA(Asn), cytoplasmic [cytoplasm] + 59.305 H+ [cytoplasm] + 0.2975 tRNA(Asp), cytoplasmic [cytoplasm] + 0.2646 tRNA(Val), cytoplasmic [cytoplasm] + 0.0507 tRNA(Met), cytoplasmic [cytoplasm] + 0.2964 tRNA(Leu), cytoplasmic [cytoplasm] + 0.2862 tRNA(Lys), cytoplasmic [cytoplasm] + 0.1927 tRNA(Ile), cytoplasmic [cytoplasm] + 0.0284 tRNA(Trp), cytoplasmic [cytoplasm] + 59.276 ADP [cytoplasm] + 0.2904 tRNA(Gly), cytoplasmic [cytoplasm] + 0.1647 tRNA(Pro), cytoplasmic [cytoplasm] + 0.0663 tRNA(His), cytoplasmic [cytoplasm] + 0.102 tRNA(Tyr), cytoplasmic [cytoplasm] + 0.3018 tRNA(Glu), cytoplasmic [cytoplasm] + 0.1339 tRNA(Phe), cytoplasmic [cytoplasm]

Biomass reaction yeast 5 biomass pseudoreaction: 0.02 sulphate + 0.00359 dAMP + lipid + 0.172 L-asparagine + 0.0965 L-tyrosine + 0.136 L-arginine + 0.129 L-proline + 59.3 H2O + 0.172 L-isoleucine + 0.257 L-valine + 0.0429 L-cysteine + 0.114 L-phenylalanine + 59.3 ATP + 0.00243 dGMP + 0.254 L-serine + 0.519 glycogen + 0.00243 dCMP + 0.0234 trehalose + 0.0009 riboflavin + 0.028 L-tryptophan + 0.00359 dTMP + 0.821 mannan + 0.197 L-threonine + 0.05 L-methionine + 0.268 L-glutamate + 0.075 L-histidine + 0.357 L-alanine + 0.172 L-aspartate + 0.051 AMP + 0.05 CMP + 0.325 L-glycine + 0.25 L-leucine + 0.268 L-glutamine + 0.051 GMP + 0.239 L-lysine + 1.14 (1->3)-beta-D-glucan + 0.067 UMP => 59.3 phosphate + 58.7 H+ + 59.3 ADP + biomass